Pathway: Phosphonate and phosphinate metabolism - Paenibacillus sp. FSL H7-0737
KEGG pathway paej00440
Organism: Paenibacillus sp. FSL H7-0737 (Prokaryotes > Bacteria > Bacilli > Paenibacillus)
Projected from a reference pathway through KEGG orthologs, so not all of it need apply to this organism.
Class: Metabolism > Metabolism of other amino acids

## Reactions
- Phosphonoacetaldehyde => Acetaldehyde. Phosphonoacetaldehyde + H2O <=> Acetaldehyde + Orthophosphate (R00747, EC 3.11.1.1). Catalysed by phosphonoacetaldehyde hydrolase: H70737_05775.
- alpha-D-Ribose 1,2-cyclic phosphate 5-phosphate => D-Ribose 1,5-bisphosphate. alpha-D-Ribose 1,2-cyclic phosphate 5-phosphate + H2O <=> D-Ribose 1,5-bisphosphate (R10205, EC 3.1.4.55). Catalysed by phosphoribosyl 1,2-cyclic phosphate phosphodiesterase: H70737_05200, H70737_06180.
- 2-Aminoethylphosphonate => Phosphonoacetaldehyde. 2-Aminoethylphosphonate + Pyruvate <=> Phosphonoacetaldehyde + L-Alanine (R04152, EC 2.6.1.37). Catalysed by 2-aminoethylphosphonate-pyruvate transaminase: H70737_05770.
